A KEGG organism pathway
Organism: Brucella abortus bv. 6 870 (Prokaryotes > Bacteria > Alphaproteobacteria > Brucella) (part 2 of 2)
Projected from a reference pathway through KEGG orthologs, so not all of it need apply to this organism.

## Further reactions
* Acetaldehyde <=> Acetate. Acetaldehyde + NAD+ + H2O <=> Acetate + NADH + H+ (R00710, EC 1.2.1.3). Catalysed by aldehyde dehydrogenase (NAD+): DO74_1665, DO74_2633, aldA (DO74_2958).
* Acetate <=> Acetyl-CoA. ATP + Acetate + CoA <=> AMP + Diphosphate + Acetyl-CoA (R00235, EC 6.2.1.1). Catalysed by acetyl-CoA synthetase: acs (DO74_128), DO74_3164.
* Acetaldehyde <=> Acetate. Acetaldehyde + NADP+ + H2O <=> Acetate + NADPH + H+ (R00711, EC 1.2.1.-). Catalysed by aldehyde dehydrogenase: DO74_1666.
* Malonyl-CoA <=> Dodecanoyl-[acyl-carrier protein]. Malonyl-CoA + Acetyl-CoA <=> Dodecanoyl-[acyl-carrier protein] (R11671). Catalysed by 3-oxoacyl-[acyl-carrier protein] reductase: fabG (DO74_1396), DO74_2096, DO74_2412, DO74_2634, DO74_2863; enoyl-[acyl-carrier protein] reductase I: DO74_1431, DO74_1875; [acyl-carrier-protein] S-malonyltransferase: fabD.
* L-Aspartate <=> Oxaloacetate. L-Aspartate + 2-Oxoglutarate <=> Oxaloacetate + L-Glutamate (R00355, EC 2.6.1.1). Catalysed by aspartate aminotransferase: DO74_416.
* Oxaloacetate <=> Phosphoenolpyruvate. ATP + Oxaloacetate <=> ADP + Phosphoenolpyruvate + CO2 (R00341, EC 4.1.1.49). Catalysed by phosphoenolpyruvate carboxykinase (ATP): pckA (DO74_1951).
* Phosphoenolpyruvate + Glycerone <=> Pyruvate + Glycerone phosphate (R01012, EC 2.7.1.121). Catalysed by phosphoenolpyruvate---glycerone phosphotransferase subunit DhaK: DO74_292, DO74_295.
* Pyruvate <=> Phosphoenolpyruvate. ATP + Pyruvate <=> ADP + Phosphoenolpyruvate (R00200, EC 2.7.1.40). Catalysed by pyruvate kinase: pyk (DO74_179).
* Pyruvate <=> Acetyl-CoA. Pyruvate + CoA + NAD+ <=> Acetyl-CoA + CO2 + NADH + H+ (R00209, EC 1.2.1.104). Catalysed by pyruvate dehydrogenase E1 component subunit alpha: pdhA (DO74_755); pyruvate dehydrogenase E1 component subunit beta: DO74_756; dihydrolipoyl dehydrogenase: lpdA; pyruvate dehydrogenase E2 component (dihydrolipoyllysine-residue acetyltransferase): DO74_2409, DO74_757.
* 4-Coumarate <=> 4-Hydroxystyrene. 4-Coumarate <=> 4-Hydroxystyrene + CO2 (R02952, EC 4.1.1.102). Catalysed by flavin prenyltransferase: DO74_2172.
* L-Tyrosine <=> 3-(4-Hydroxyphenyl)pyruvate. L-Tyrosine + 2-Oxoglutarate <=> 3-(4-Hydroxyphenyl)pyruvate + L-Glutamate (R00734, EC 2.6.1.1, 2.6.1.9). Catalysed by aspartate aminotransferase: DO74_416; histidinol-phosphate aminotransferase: DO74_1229, hisC.
* Dimethylallyl diphosphate <=> tRNA containing 6-isopentenyladenosine. Dimethylallyl diphosphate + tRNA adenine <=> Diphosphate + tRNA containing 6-isopentenyladenosine (R01122, EC 2.5.1.75). Catalysed by tRNA dimethylallyltransferase: miaA (DO74_513).
* Dimethylallyl diphosphate <=> 1-Hydroxy-2-methyl-2-butenyl 4-diphosphate. Dimethylallyl diphosphate + 2 Oxidized ferredoxin + H2O <=> 1-Hydroxy-2-methyl-2-butenyl 4-diphosphate + 2 Reduced ferredoxin + 2 H+ (R08210, EC 1.17.7.4). Catalysed by 4-hydroxy-3-methylbut-2-en-1-yl diphosphate reductase: ispH.
* Menaquinone <=> Menaquinol. Menaquinone + H+ + NADH <=> Menaquinol + NAD+ (R02964, EC 1.6.5.2). Catalysed by NAD(P)H dehydrogenase (quinone): wrbA (DO74_837).
* Isochorismate <=> (2S,3S)-2,3-Dihydro-2,3-dihydroxybenzoate. Isochorismate + H2O <=> (2S,3S)-2,3-Dihydro-2,3-dihydroxybenzoate + Pyruvate (R03037, EC 3.3.2.1). Catalysed by bifunctional isochorismate lyase / aryl carrier protein: entB (DO74_2428).
* (2S,3S)-2,3-Dihydro-2,3-dihydroxybenzoate <=> 2,3-Dihydroxybenzoate. (2S,3S)-2,3-Dihydro-2,3-dihydroxybenzoate + NAD+ <=> 2,3-Dihydroxybenzoate + NADH + H+ (R01505, EC 1.3.1.28). Catalysed by 2,3-dihydro-2,3-dihydroxybenzoate dehydrogenase: DO74_2429.
* 2,3-Dihydroxybenzoate <=> Enterochelin. 6 ATP + 3 2,3-Dihydroxybenzoate + 3 L-Serine <=> Enterochelin + 6 AMP + 6 Diphosphate (R07644, EC 6.3.2.14). Catalysed by bifunctional isochorismate lyase / aryl carrier protein: entB; enterobactin synthetase component D / holo-[acyl-carrier protein] synthase: DO74_2431; 2,3-dihydroxybenzoate---[aryl-carrier protein] ligase: DO74_2427; L-serine---[L-seryl-carrier protein] ligase: DO74_2425.
* Phylloquinol <=> Phylloquinone. Phylloquinone + NADH + H+ <=> Phylloquinol + NAD+ (R03816, EC 1.6.5.2). Catalysed by NAD(P)H dehydrogenase (quinone): wrbA.
* 2-Oxoglutarate <=> Succinyl-CoA. 2-Oxoglutarate + CoA + NAD+ <=> Succinyl-CoA + CO2 + NADH + H+ (R08549, EC 1.2.1.105). Catalysed by 2-oxoglutarate dehydrogenase E1 component: sucA (DO74_21); dihydrolipoyl dehydrogenase: lpdA; 2-oxoglutarate dehydrogenase E2 component (dihydrolipoamide succinyltransferase): sucB (DO74_22).
* L-Glutamate <=> 2-Oxoglutarate. 2 L-Glutamate + NADP+ <=> L-Glutamine + 2-Oxoglutarate + NADPH + H+ (R00114, EC 1.4.1.13). Catalysed by glutamate synthase (NADPH) large chain: DO74_2393; glutamate synthase (NADPH) small chain: gltD (DO74_2392).
* L-Glutamate <=> L-Glutamyl 5-phosphate. ATP + L-Glutamate <=> ADP + L-Glutamyl 5-phosphate (R00239, EC 2.7.2.11). Catalysed by glutamate 5-kinase: proB (DO74_98).
* L-Glutamate <=> N-Acetyl-L-glutamate. Acetyl-CoA + L-Glutamate <=> CoA + N-Acetyl-L-glutamate (R00259, EC 2.3.1.1). Catalysed by glutamate N-acetyltransferase / amino-acid N-acetyltransferase: argJ (DO74_6).
* N-Acetyl-L-glutamate <=> N-Acetyl-L-glutamate 5-phosphate. ATP + N-Acetyl-L-glutamate <=> ADP + N-Acetyl-L-glutamate 5-phosphate (R02649, EC 2.7.2.8). Catalysed by acetylglutamate kinase: argB (DO74_2623).
* Uroporphyrinogen I <=> Coproporphyrinogen I. Uroporphyrinogen I <=> Coproporphyrinogen I + 4 CO2 (R04972, EC 4.1.1.37). Catalysed by uroporphyrinogen decarboxylase: hemE.
* Heme <=> Heme O. Heme + H2O + trans,trans-Farnesyl diphosphate <=> Heme O + Diphosphate (R07411, EC 2.5.1.141). Catalysed by heme o synthase: cyoE (DO74_1386).
* Heme O <=> Heme A. Heme O + H2O + 2 Acceptor <=> Heme A + 2 Reduced acceptor (R07412, EC 1.17.99.9). Catalysed by heme a synthase: DO74_1086.
* 3-Phospho-D-glycerate <=> 3-Phospho-D-glyceroyl phosphate. ATP + 3-Phospho-D-glycerate <=> ADP + 3-Phospho-D-glyceroyl phosphate (R01512, EC 2.7.2.3). Catalysed by phosphoglycerate kinase: DO74_198.
* 3-Phospho-D-glycerate <=> 3-Phosphonooxypyruvate. 3-Phospho-D-glycerate + NAD+ <=> 3-Phosphonooxypyruvate + NADH + H+ (R01513, EC 1.1.1.95). Catalysed by D-3-phosphoglycerate dehydrogenase / 2-oxoglutarate reductase: serA (DO74_238), DO74_3161.
* L-Serine <=> Pyruvate. L-Serine <=> Pyruvate + Ammonia (R00220, EC 4.3.1.17, 4.3.1.19). Catalysed by L-serine dehydratase: DO74_713; threonine dehydratase: ilvA (DO74_835).
* L-Serine <=> O-Phospho-L-serine. O-Phospho-L-serine + H2O <=> L-Serine + Orthophosphate (R00582, EC 3.1.3.3). Catalysed by phosphoserine phosphatase: serB (DO74_512).
* O-Phospho-L-serine <=> 3-Phosphonooxypyruvate. O-Phospho-L-serine + 2-Oxoglutarate <=> 3-Phosphonooxypyruvate + L-Glutamate (R04173, EC 2.6.1.52). Catalysed by phosphoserine aminotransferase: DO74_236.
* L-Cystathionine <=> L-Homocysteine. L-Cystathionine + H2O <=> L-Homocysteine + Ammonia + Pyruvate (R01286, EC 4.4.1.13). Catalysed by cysteine-S-conjugate beta-lyase: metC (DO74_1130).
* L-Homocysteine <=> L-Methionine. 5-Methyltetrahydrofolate + L-Homocysteine <=> Tetrahydrofolate + L-Methionine (R00946, EC 2.1.1.13). Catalysed by 5-methyltetrahydrofolate--homocysteine methyltransferase: metH (DO74_1679).
* 2-(2'-Methylthio)ethylmalic acid <=> 3-(2'-Methylthio)ethylmalic acid (R08620, EC 4.2.1.170). Catalysed by 3-isopropylmalate/(R)-2-methylmalate dehydratase large subunit: leuC.
* 2-Oxo-5-methylthiopentanoic acid <=> Homomethionine. 2-Oxo-5-methylthiopentanoic acid + L-Amino acid <=> Homomethionine + 2-Oxo acid (R08622, EC 2.6.1.-). Catalysed by branched-chain amino acid aminotransferase: DO74_2963.
* D-Glycerate <=> 2-Phospho-D-glycerate. D-Glycerate + ATP <=> 2-Phospho-D-glycerate + ADP (R08572, EC 2.7.1.165). Catalysed by glycerate 2-kinase: DO74_1486.
* 2-Phospho-D-glycerate <=> Phosphoenolpyruvate. 2-Phospho-D-glycerate <=> Phosphoenolpyruvate + H2O (R00658, EC 4.2.1.11). Catalysed by enolase 1/2/3: eno (DO74_752).
* 2-Phospho-D-glycerate <=> 3-Phospho-D-glycerate (R01518, EC 5.4.2.11). Catalysed by 2,3-bisphosphoglycerate-dependent phosphoglycerate mutase: gpm1 (DO74_2598).
* Ammonia <=> L-Glutamine. L-Glutamine + H2O <=> L-Glutamate + Ammonia (R00256, EC 3.5.1.2, 6.3.5.5). Catalysed by glutaminase: glsA (DO74_2130); carbamoyl-phosphate synthase large subunit: carB; carbamoyl-phosphate synthase small subunit: carA; phosphoribosylformylglycinamidine synthase subunit PurQ / glutaminase: purQ (DO74_1035).
* L-Proline <=> (S)-1-Pyrroline-5-carboxylate. L-Proline + NAD+ <=> (S)-1-Pyrroline-5-carboxylate + NADH + H+ (R01248, EC 1.5.1.2). Catalysed by pyrroline-5-carboxylate reductase: proC (DO74_2858).
* L-Proline <=> (S)-1-Pyrroline-5-carboxylate. L-Proline + NADP+ <=> (S)-1-Pyrroline-5-carboxylate + NADPH + H+ (R01251, EC 1.5.1.2). Catalysed by pyrroline-5-carboxylate reductase: proC.
* L-Proline <=> (S)-1-Pyrroline-5-carboxylate. L-Proline + Quinone <=> (S)-1-Pyrroline-5-carboxylate + Hydroquinone (R01253, EC 1.5.5.2). Catalysed by RHH-type transcriptional regulator, proline utilization regulon repressor / proline dehydrogenase / delta 1-pyrroline-5-carboxylate dehydrogenase: DO74_2912.
* ATP + Glycerol <=> ADP + sn-Glycerol 3-phosphate (R00847, EC 2.7.1.30). Catalysed by glycerol kinase: glpK (DO74_3172).
* Links D-Glyceraldehyde and D-Glycerate. D-Glyceraldehyde + NAD+ + H2O <=> D-Glycerate + NADH + H+ (R01752, EC 1.2.1.3). Catalysed by aldehyde dehydrogenase (NAD+): DO74_1665, DO74_2633, aldA.
* CDP-diacylglycerol <=> Phosphatidylserine. CDP-diacylglycerol + L-Serine <=> CMP + Phosphatidylserine (R01800, EC 2.7.8.8). Catalysed by CDP-diacylglycerol---serine O-phosphatidyltransferase: pssA (DO74_1408).
* Phosphatidylserine <=> Phosphatidylethanolamine. Phosphatidylserine <=> Phosphatidylethanolamine + CO2 (R02055, EC 4.1.1.65). Catalysed by phosphatidylserine decarboxylase: DO74_1409.
* Phosphatidate <=> CDP-diacylglycerol. CTP + Phosphatidate <=> Diphosphate + CDP-diacylglycerol (R01799, EC 2.7.7.41). Catalysed by phosphatidate cytidylyltransferase: DO74_730.
* CDP-diacylglycerol <=> Phosphatidylcholine. CDP-diacylglycerol + Choline <=> CMP + Phosphatidylcholine (R05794, EC 2.7.8.24). Catalysed by phosphatidylcholine synthase: pcs (DO74_3054).
* Phosphatidate <=> 1-Acyl-sn-glycerol 3-phosphate. Phosphatidate + CoA <=> 1-Acyl-sn-glycerol 3-phosphate + Acyl-CoA (R02241, EC 2.3.1.51). Catalysed by 1-acyl-sn-glycerol-3-phosphate acyltransferase: DO74_2045.
* 1,2-Diacyl-sn-glycerol <=> Phosphatidate. ATP + 1,2-Diacyl-sn-glycerol <=> ADP + Phosphatidate (R02240, EC 2.7.1.107). Catalysed by diacylglycerol kinase (ATP): DO74_871.
* Phosphatidylethanolamine <=> Phosphatidyl-N-methylethanolamine. S-Adenosyl-L-methionine + Phosphatidylethanolamine <=> S-Adenosyl-L-homocysteine + Phosphatidyl-N-methylethanolamine (R02056, EC 2.1.1.17). Catalysed by phosphatidylethanolamine/phosphatidyl-N-methylethanolamine N-methyltransferase: DO74_1915.
* Phosphatidyl-N-methylethanolamine <=> Phosphatidyl-N-dimethylethanolamine. S-Adenosyl-L-methionine + Phosphatidyl-N-methylethanolamine <=> S-Adenosyl-L-homocysteine + Phosphatidyl-N-dimethylethanolamine (R03424, EC 2.1.1.71). Catalysed by phosphatidylethanolamine/phosphatidyl-N-methylethanolamine N-methyltransferase: DO74_1915.
* Phosphatidyl-N-dimethylethanolamine <=> Phosphatidylcholine. S-Adenosyl-L-methionine + Phosphatidyl-N-dimethylethanolamine <=> S-Adenosyl-L-homocysteine + Phosphatidylcholine (R01320, EC 2.1.1.71). Catalysed by phosphatidylethanolamine/phosphatidyl-N-methylethanolamine N-methyltransferase: DO74_1915.
* ADP <=> ATP. ATP + NDP <=> ADP + Nucleoside triphosphate (R00331, EC 2.7.4.6). Catalysed by nucleoside-diphosphate kinase: DO74_1176.
* L-Glutamate 5-semialdehyde <=> L-Glutamyl 5-phosphate. L-Glutamate 5-semialdehyde + Orthophosphate + NADP+ <=> L-Glutamyl 5-phosphate + NADPH + H+ (R03313, EC 1.2.1.41). Catalysed by glutamate-5-semialdehyde dehydrogenase: proA (DO74_99).
* N-Acetyl-L-glutamate 5-semialdehyde <=> N-Acetyl-L-glutamate 5-phosphate. N-Acetyl-L-glutamate 5-semialdehyde + Orthophosphate + NADP+ <=> N-Acetyl-L-glutamate 5-phosphate + NADPH + H+ (R03443, EC 1.2.1.38). Catalysed by N-acetyl-gamma-glutamyl-phosphate reductase: argC (DO74_1085).
* L-Ornithine <=> Putrescine. L-Ornithine <=> Putrescine + CO2 (R00670, EC 4.1.1.17). Catalysed by ornithine decarboxylase: DO74_2349.
* L-Ornithine <=> L-Proline. L-Ornithine <=> L-Proline + Ammonia (R00671, EC 4.3.1.12). Catalysed by ornithine cyclodeaminase: DO74_2749.
* sn-Glycerol 3-phosphate <=> Glycerone phosphate. sn-Glycerol 3-phosphate + NAD+ <=> Glycerone phosphate + NADH + H+ (R00842, EC 1.1.1.94). Catalysed by glycerol-3-phosphate dehydrogenase (NAD(P)+): DO74_55.
* sn-Glycerol 3-phosphate <=> Glycerone phosphate. sn-Glycerol 3-phosphate + NADP+ <=> Glycerone phosphate + NADPH + H+ (R00844, EC 1.1.1.94). Catalysed by glycerol-3-phosphate dehydrogenase (NAD(P)+): DO74_55.
* sn-Glycerol 3-phosphate <=> Glycerone phosphate. sn-Glycerol 3-phosphate + FAD <=> Glycerone phosphate + FADH2 (R00848, EC 1.1.5.3). Catalysed by glycerol-3-phosphate dehydrogenase: DO74_1668.
* sn-Glycerol 3-phosphate <=> 1-Acyl-sn-glycerol 3-phosphate. Acyl phosphate + sn-Glycerol 3-phosphate <=> 1-Acyl-sn-glycerol 3-phosphate + Orthophosphate (R12241, EC 2.3.1.275). Catalysed by acyl phosphate:glycerol-3-phosphate acyltransferase: plsY (DO74_3025).
* D-Ribulose 5-phosphate <=> D-Xylulose 5-phosphate (R01529, EC 5.1.3.1). Catalysed by ribulose-phosphate 3-epimerase: rpe (DO74_1027).
* 2-Polyprenyl-6-methoxyphenol <=> 2-Polyprenyl-6-methoxy-1,4-benzoquinone. 2-Polyprenyl-6-methoxyphenol + Oxygen <=> 2-Polyprenyl-6-methoxy-1,4-benzoquinone + H2O (R08773, EC 1.14.13.-). Catalysed by 2-octaprenyl-6-methoxyphenol hydroxylase: DO74_3053, DO74_46.
* 2-Polyprenyl-6-methoxy-1,4-benzoquinone <=> 2-Polyprenyl-3-methyl-6-methoxy-1,4-benzoquinone. 2-Polyprenyl-6-methoxy-1,4-benzoquinone + S-Adenosyl-L-methionine <=> 2-Polyprenyl-3-methyl-6-methoxy-1,4-benzoquinone + S-Adenosyl-L-homocysteine (R08774). Catalysed by demethylmenaquinone methyltransferase / 2-methoxy-6-polyprenyl-1,4-benzoquinol methylase: DO74_2585.
* D-Fructose 1,6-bisphosphate <=> Glycerone phosphate + D-Glyceraldehyde 3-phosphate (R01068, EC 4.1.2.13). Catalysed by fructose-bisphosphate aldolase, class II: fba (DO74_2775).
* D-Glyceraldehyde 3-phosphate <=> Glycerone phosphate (R01015, EC 5.3.1.1). Catalysed by triosephosphate isomerase (TIM): tpiA (DO74_747).
* D-Glyceraldehyde 3-phosphate <=> 3-Phospho-D-glyceroyl phosphate. D-Glyceraldehyde 3-phosphate + Orthophosphate + NAD+ <=> 3-Phospho-D-glyceroyl phosphate + NADH + H+ (R01061, EC 1.2.1.12). Catalysed by glyceraldehyde 3-phosphate dehydrogenase (phosphorylating): gap (DO74_199).
* D-Glyceraldehyde 3-phosphate + D-Fructose 6-phosphate <=> D-Erythrose 4-phosphate + D-Xylulose 5-phosphate. D-Fructose 6-phosphate + D-Glyceraldehyde 3-phosphate <=> D-Erythrose 4-phosphate + D-Xylulose 5-phosphate (R01067, EC 2.2.1.1). Catalysed by transketolase: tkt (DO74_200).
* D-Glyceraldehyde 3-phosphate + Sedoheptulose 7-phosphate <=> D-Xylulose 5-phosphate + D-Ribose 5-phosphate. Sedoheptulose 7-phosphate + D-Glyceraldehyde 3-phosphate <=> D-Ribose 5-phosphate + D-Xylulose 5-phosphate (R01641, EC 2.2.1.1). Catalysed by transketolase: tkt.
* D-Ribose 5-phosphate <=> 5-Phospho-alpha-D-ribose 1-diphosphate. ATP + D-Ribose 5-phosphate <=> AMP + 5-Phospho-alpha-D-ribose 1-diphosphate (R01049, EC 2.7.6.1). Catalysed by ribose-phosphate pyrophosphokinase: prs (DO74_384).
* D-Ribose 5-phosphate <=> D-Ribulose 5-phosphate (R01056, EC 5.3.1.6). Catalysed by ribose 5-phosphate isomerase A: rpiA (DO74_875).
* D-Glyceraldehyde 3-phosphate + Sedoheptulose 7-phosphate <=> D-Erythrose 4-phosphate + D-Fructose 6-phosphate. Sedoheptulose 7-phosphate + D-Glyceraldehyde 3-phosphate <=> D-Erythrose 4-phosphate + D-Fructose 6-phosphate (R08575, EC 2.2.1.2). Catalysed by transaldolase: fsa (DO74_134).
* D-Fructose 6-phosphate <=> D-Fructose 1,6-bisphosphate. D-Fructose 1,6-bisphosphate + H2O <=> D-Fructose 6-phosphate + Orthophosphate (R00762, EC 3.1.3.11). Catalysed by fructose-1,6-bisphosphatase I: DO74_2774; fructose-1,6-bisphosphatase II / sedoheptulose-1,7-bisphosphatase: glpX (DO74_622).
* 2-Oxoadipate <=> Glutaryl-CoA. 2-Oxoadipate + CoA + NAD+ <=> Glutaryl-CoA + CO2 + NADH + H+ (R01933, EC 1.2.1.-). Catalysed by dihydrolipoyl dehydrogenase: lpdA; 2-oxoglutarate dehydrogenase E2 component (dihydrolipoamide succinyltransferase): sucB.
* Glutaryl-CoA <=> Crotonoyl-CoA. Glutaryl-CoA + Electron-transferring flavoprotein <=> Crotonoyl-CoA + Reduced electron-transferring flavoprotein + CO2 (R02488, EC 1.3.8.6). Catalysed by glutaryl-CoA dehydrogenase: DO74_798.
* Indole <=> L-Tryptophan. L-Serine + Indole <=> L-Tryptophan + H2O (R00674, EC 4.2.1.20). Catalysed by tryptophan synthase alpha chain: trpA; tryptophan synthase beta chain: trpB.
* L-Arginine <=> Urea + L-Ornithine. L-Arginine + H2O <=> L-Ornithine + Urea (R00551, EC 3.5.3.1). Catalysed by arginase: rocF (DO74_2748).
* Agmatine <=> Putrescine. Agmatine + H2O <=> Putrescine + Urea (R01157, EC 3.5.3.11). Catalysed by agmatinase: speB (DO74_1084), DO74_2080.
* Propanoyl-CoA <=> (S)-Methylmalonyl-CoA. ATP + Propanoyl-CoA + HCO3- <=> ADP + Orthophosphate + (S)-Methylmalonyl-CoA (R01859, EC 6.4.1.3). Catalysed by propionyl-CoA carboxylase alpha subunit: pccA (DO74_701); propionyl-CoA carboxylase beta subunit: pccB (DO74_702).
* Prephenate <=> 3-(4-Hydroxyphenyl)pyruvate. Prephenate + NAD+ <=> 3-(4-Hydroxyphenyl)pyruvate + CO2 + NADH + H+ (R01728, EC 1.3.1.12). Catalysed by cyclohexadieny/prephenate dehydrogenase: DO74_2050.
* Isocitrate <=> Oxalosuccinate. Isocitrate + NADP+ <=> Oxalosuccinate + NADPH + H+ (R01899, EC 1.1.1.42). Catalysed by isocitrate dehydrogenase: DO74_691.
* Oxalosuccinate <=> 2-Oxoglutarate. Oxalosuccinate <=> 2-Oxoglutarate + CO2 (R00268, EC 1.1.1.42). Catalysed by isocitrate dehydrogenase: DO74_691.
* (S)-Malate <=> Fumarate. (S)-Malate <=> Fumarate + H2O (R01082, EC 4.2.1.2). Catalysed by fumarate hydratase, class I: DO74_926; fumarate hydratase, class II: fumC (DO74_2263).
* D-Glucose 1-phosphate <=> alpha-D-Glucose 6-phosphate (R00959, EC 5.4.2.2). Catalysed by phosphoglucomutase: pgm (DO74_1805).
* alpha-D-Glucose 6-phosphate <=> beta-D-Glucose 6-phosphate (R02739, EC 5.3.1.9). Catalysed by glucose-6-phosphate isomerase: DO74_1551.
* beta-D-Glucose 6-phosphate <=> D-Glucono-1,5-lactone 6-phosphate. beta-D-Glucose 6-phosphate + NADP+ <=> D-Glucono-1,5-lactone 6-phosphate + NADPH + H+ (R02736, EC 1.1.1.363, 1.1.1.49). Catalysed by glucose-6-phosphate 1-dehydrogenase: zwf (DO74_2862).
* D-Glucono-1,5-lactone 6-phosphate <=> 6-Phospho-D-gluconate. D-Glucono-1,5-lactone 6-phosphate + H2O <=> 6-Phospho-D-gluconate (R02035, EC 3.1.1.31). Catalysed by 6-phosphogluconolactonase: pgl (DO74_2861).
* 6-Phospho-D-gluconate <=> D-Ribulose 5-phosphate. 6-Phospho-D-gluconate + NADP+ <=> D-Ribulose 5-phosphate + CO2 + NADPH + H+ (R01528, EC 1.1.1.44). Catalysed by 6-phosphogluconate dehydrogenase: gnd (DO74_2339).
* 6-Phospho-D-gluconate <=> D-Ribulose 5-phosphate. 6-Phospho-D-gluconate + NAD+ <=> D-Ribulose 5-phosphate + CO2 + NADH + H+ (R10221, EC 1.1.1.343). Catalysed by 6-phosphogluconate dehydrogenase: gnd.
* beta-D-Glucose 6-phosphate <=> D-Glucono-1,5-lactone 6-phosphate. beta-D-Glucose 6-phosphate + NAD+ <=> D-Glucono-1,5-lactone 6-phosphate + NADH + H+ (R10907, EC 1.1.1.363). Catalysed by glucose-6-phosphate 1-dehydrogenase: zwf.
* alpha-D-Glucose 6-phosphate <=> beta-D-Fructose 6-phosphate (R02740, EC 5.3.1.9). Catalysed by glucose-6-phosphate isomerase: DO74_1551.
* alpha-D-Glucose 6-phosphate <=> D-Fructose 6-phosphate (R13199, EC 5.3.1.9). Catalysed by glucose-6-phosphate isomerase: DO74_1551.
* D-Glucose 1-phosphate <=> D-Glucose 6-phosphate (R08639, EC 5.4.2.2). Catalysed by phosphoglucomutase: pgm.
* D-Glucose 6-phosphate <=> D-Glucose. ATP + D-Glucose <=> ADP + D-Glucose 6-phosphate (R00299, EC 2.7.1.2). Catalysed by glucokinase: glk (DO74_2601).
* D-Glucose 6-phosphate <=> D-Fructose 6-phosphate (R00771, EC 5.3.1.9). Catalysed by glucose-6-phosphate isomerase: DO74_1551.
* 1D-myo-Inositol 3-phosphate <=> myo-Inositol. 1D-myo-Inositol 3-phosphate + H2O <=> myo-Inositol + Orthophosphate (R01187, EC 3.1.3.25). Catalysed by myo-inositol-1(or 4)-monophosphatase: suhB (DO74_214), DO74_2245, DO74_2916.
* myo-Inositol <=> 2,4,6/3,5-Pentahydroxycyclohexanone. myo-Inositol + NAD+ <=> 2,4,6/3,5-Pentahydroxycyclohexanone + NADH + H+ (R01183, EC 1.1.1.18). Catalysed by myo-inositol 2-dehydrogenase / D-chiro-inositol 1-dehydrogenase: idhA (DO74_2922).
* L-Homoserine <=> O-Succinyl-L-homoserine. Succinyl-CoA + L-Homoserine <=> CoA + O-Succinyl-L-homoserine (R01777, EC 2.3.1.46). Catalysed by homoserine O-succinyltransferase/O-acetyltransferase: metA (DO74_3130).
* Succinate <=> Succinyl-CoA. ATP + Succinate + CoA <=> ADP + Orthophosphate + Succinyl-CoA (R00405, EC 6.2.1.5). Catalysed by succinyl-CoA synthetase alpha subunit: sucD (DO74_20); succinyl-CoA synthetase beta subunit: sucC (DO74_19).
* Succinate <=> Fumarate. Quinone + Succinate <=> Hydroquinone + Fumarate (R02164, EC 1.3.5.1). Catalysed by succinate dehydrogenase flavoprotein subunit: sdhA (DO74_43); succinate dehydrogenase iron-sulfur subunit: DO74_44; succinate dehydrogenase cytochrome b subunit: sdhC (DO74_41); succinate dehydrogenase membrane anchor subunit: sdhD (DO74_42).
* Succinate <=> Succinyl-CoA. Succinyl-CoA + Acetate <=> Acetyl-CoA + Succinate (R10343, EC 2.8.3.18). Catalysed by succinyl-CoA:acetate CoA-transferase: DO74_828.
* L-Threonine <=> Glycine. L-Threonine <=> Glycine + Acetaldehyde (R00751, EC 4.1.2.48). Catalysed by threonine aldolase: psald (DO74_2394).
* L-Threonine <=> 2-Oxobutanoate. L-Threonine <=> 2-Oxobutanoate + Ammonia (R00996, EC 4.3.1.19). Catalysed by threonine dehydratase: ilvA.
* Penicillin <=> 6-Aminopenicillanate. Penicillin + H2O <=> Carboxylate + 6-Aminopenicillanate (R02170, EC 3.5.1.11). Catalysed by penicillin G amidase: acyII (DO74_2562).
* Fe-coproporphyrin III <=> Coproporphyrin III. Fe-coproporphyrin III + 2 H+ <=> Coproporphyrin III + Fe2+ (R11329, EC 4.99.1.9). Catalysed by protoporphyrin/coproporphyrin ferrochelatase: hemH.
* Aminofructose 6-phosphate <=> Iminoerythrose 4-phosphate. Aminofructose 6-phosphate + D-Ribose 5-phosphate <=> Iminoerythrose 4-phosphate + Sedoheptulose 7-phosphate (R06590, EC 2.2.1.1). Catalysed by transketolase: tkt.
* AMP <=> ADP. ATP + AMP <=> 2 ADP (R00127, EC 2.7.4.3). Catalysed by adenylate kinase: DO74_1147, DO74_679.
* IMP <=> 1-(5'-Phosphoribosyl)-5-formamido-4-imidazolecarboxamide. IMP + H2O <=> 1-(5'-Phosphoribosyl)-5-formamido-4-imidazolecarboxamide (R01127, EC 3.5.4.10). Catalysed by phosphoribosylaminoimidazolecarboxamide formyltransferase / IMP cyclohydrolase: purH (DO74_123).
* IMP <=> Xanthosine 5'-phosphate. IMP + NAD+ + H2O <=> Xanthosine 5'-phosphate + NADH + H+ (R01130, EC 1.1.1.205). Catalysed by IMP dehydrogenase: guaB (DO74_2121).
* Xanthosine 5'-phosphate <=> Xanthine. Xanthosine 5'-phosphate + Diphosphate <=> Xanthine + 5-Phospho-alpha-D-ribose 1-diphosphate (R02142, EC 2.4.2.22, 2.4.2.8). Catalysed by hypoxanthine phosphoribosyltransferase: hpt (DO74_2054); xanthine phosphoribosyltransferase: DO74_840.
* Xanthosine 5'-phosphate <=> Xanthosine. Xanthosine 5'-phosphate + H2O <=> Xanthosine + Orthophosphate (R02719, EC 3.1.3.5). Catalysed by 5'/3'-nucleotidase: surE (DO74_993).
* L-Asparagine <=> L-Aspartate. L-Asparagine + H2O <=> L-Aspartate + Ammonia (R00485, EC 3.5.1.1). Catalysed by L-asparaginase: DO74_2075, DO74_2077.
* Sulfate <=> Adenylyl sulfate. ATP + Sulfate <=> Diphosphate + Adenylyl sulfate (R00529, EC 2.7.7.4). Catalysed by bifunctional enzyme CysN/CysC: cysC (DO74_1674); sulfate adenylyltransferase subunit 2: cysD (DO74_1675).
* Ethanol <=> Acetaldehyde. Ethanol + NAD+ <=> Acetaldehyde + NADH + H+ (R00754, EC 1.1.1.1). Catalysed by alcohol dehydrogenase: DO74_1025, DO74_2902; S-(hydroxymethyl)glutathione dehydrogenase / alcohol dehydrogenase: DO74_1735; alcohol dehydrogenase, propanol-preferring: DO74_1664, DO74_821.
* 5-Phosphoribosylamine <=> 5-Phospho-alpha-D-ribose 1-diphosphate. 5-Phosphoribosylamine + Diphosphate + L-Glutamate <=> L-Glutamine + 5-Phospho-alpha-D-ribose 1-diphosphate + H2O (R01072, EC 2.4.2.14). Catalysed by amidophosphoribosyltransferase: purF (DO74_1406).
* L-Leucine <=> 4-Methyl-2-oxopentanoate. L-Leucine + 2-Oxoglutarate <=> 4-Methyl-2-oxopentanoate + L-Glutamate (R01090, EC 2.6.1.42). Catalysed by branched-chain amino acid aminotransferase: DO74_2963.
* Butanoyl-CoA <=> Crotonoyl-CoA. Butanoyl-CoA + FAD <=> FADH2 + Crotonoyl-CoA (R01175, EC 1.3.8.1, 1.3.8.7). Catalysed by butyryl-CoA dehydrogenase: DO74_3167; acyl-CoA dehydrogenase: DO74_2842.
* alpha-D-Glucose <=> beta-D-Glucose (R01602, EC 5.1.3.3). Catalysed by aldose 1-epimerase: galm (DO74_1019).
* beta-D-Glucose <=> beta-D-Glucose 6-phosphate. ATP + beta-D-Glucose <=> ADP + beta-D-Glucose 6-phosphate (R01600, EC 2.7.1.2). Catalysed by glucokinase: glk.
* Apo-[acyl-carrier protein] <=> Acyl-carrier protein. CoA + Apo-[acyl-carrier protein] <=> Adenosine 3',5'-bisphosphate + Acyl-carrier protein (R01625, EC 2.7.8.7). Catalysed by holo-[acyl-carrier protein] synthase: acpS (DO74_1209); enterobactin synthetase component D / holo-[acyl-carrier protein] synthase: DO74_2431.
* alpha-D-Glucose <=> alpha-D-Glucose 6-phosphate. ATP + alpha-D-Glucose <=> ADP + alpha-D-Glucose 6-phosphate (R01786, EC 2.7.1.2). Catalysed by glucokinase: glk.
* (S)-3-Hydroxybutanoyl-CoA <=> Acetoacetyl-CoA. (S)-3-Hydroxybutanoyl-CoA + NAD+ <=> Acetoacetyl-CoA + NADH + H+ (R01975, EC 1.1.1.35). Catalysed by 3-hydroxyacyl-CoA dehydrogenase / enoyl-CoA hydratase / 3-hydroxybutyryl-CoA epimerase: DO74_2846.
* N-Acetylornithine <=> N-Acetyl-L-glutamate 5-semialdehyde. N-Acetylornithine + 2-Oxoglutarate <=> N-Acetyl-L-glutamate 5-semialdehyde + L-Glutamate (R02283, EC 2.6.1.11). Catalysed by acetylornithine/N-succinyldiaminopimelate aminotransferase: argD (DO74_1537).
* (S)-3-Hydroxybutanoyl-CoA <=> Crotonoyl-CoA. (S)-3-Hydroxybutanoyl-CoA <=> Crotonoyl-CoA + H2O (R03026, EC 4.2.1.150, 4.2.1.17). Catalysed by enoyl-CoA hydratase: DO74_1861, DO74_2564; short-chain-enoyl-CoA hydratase: DO74_1996; 3-hydroxyacyl-CoA dehydrogenase / enoyl-CoA hydratase / 3-hydroxybutyryl-CoA epimerase: DO74_2846.
* (S)-2-Methylbutanoyl-CoA <=> 2-Methylbut-2-enoyl-CoA. (S)-2-Methylbutanoyl-CoA + Acceptor <=> 2-Methylbut-2-enoyl-CoA + Reduced acceptor (R03172, EC 1.3.8.1, 1.3.8.7). Catalysed by butyryl-CoA dehydrogenase: DO74_3167; acyl-CoA dehydrogenase: DO74_2842.
* Links (S)-2-Methylbutanoyl-CoA and CoA. (S)-2-Methylbutanoyl-CoA + Enzyme N6-(dihydrolipoyl)lysine <=> CoA + [Dihydrolipoyllysine-residue (2-methylpropanoyl)transferase] S-(2-methylbutanoyl)dihydrolipoyllysine (R03174, EC 2.3.1.168). Catalysed by 2-oxoisovalerate dehydrogenase E2 component (dihydrolipoyl transacylase): bkdB (DO74_3097).
* 5-Phosphoribosylamine <=> 5'-Phosphoribosylglycinamide. ATP + 5-Phosphoribosylamine + Glycine <=> ADP + Orthophosphate + 5'-Phosphoribosylglycinamide (R04144, EC 6.3.4.13). Catalysed by phosphoribosylamine---glycine ligase: purD (DO74_1436).
* 5'-Phosphoribosylglycinamide <=> 5'-Phosphoribosyl-N-formylglycinamide. 10-Formyltetrahydrofolate + 5'-Phosphoribosylglycinamide <=> Tetrahydrofolate + 5'-Phosphoribosyl-N-formylglycinamide (R04325, EC 2.1.2.2). Catalysed by phosphoribosylglycinamide formyltransferase 1: purN (DO74_1161).
* 5'-Phosphoribosyl-N-formylglycinamide <=> 2-(Formamido)-N1-(5'-phosphoribosyl)acetamidine. ATP + 5'-Phosphoribosyl-N-formylglycinamide + L-Glutamine + H2O <=> ADP + Orthophosphate + 2-(Formamido)-N1-(5'-phosphoribosyl)acetamidine + L-Glutamate (R04463, EC 6.3.5.3). Catalysed by phosphoribosylformylglycinamidine synthase subunit PurS: purS (DO74_1034); phosphoribosylformylglycinamidine synthase subunit PurQ / glutaminase: purQ; phosphoribosylformylglycinamidine synthase subunit PurL: purL (DO74_1038).
* 2-(Formamido)-N1-(5'-phosphoribosyl)acetamidine <=> Aminoimidazole ribotide. ATP + 2-(Formamido)-N1-(5'-phosphoribosyl)acetamidine <=> ADP + Orthophosphate + Aminoimidazole ribotide (R04208, EC 6.3.3.1). Catalysed by phosphoribosylformylglycinamidine cyclo-ligase: purM (DO74_1160).
* Aminoimidazole ribotide <=> 5-Carboxyamino-1-(5-phospho-D-ribosyl)imidazole. ATP + Aminoimidazole ribotide + HCO3- <=> ADP + Orthophosphate + 5-Carboxyamino-1-(5-phospho-D-ribosyl)imidazole (R07404, EC 6.3.4.18). Catalysed by 5-(carboxyamino)imidazole ribonucleotide synthase: purK (DO74_182).
* 5-Carboxyamino-1-(5-phospho-D-ribosyl)imidazole <=> 1-(5-Phospho-D-ribosyl)-5-amino-4-imidazolecarboxylate (R07405, EC 5.4.99.18). Catalysed by 5-(carboxyamino)imidazole ribonucleotide mutase: purE (DO74_183).
* 1-(5-Phospho-D-ribosyl)-5-amino-4-imidazolecarboxylate <=> 1-(5'-Phosphoribosyl)-5-amino-4-(N-succinocarboxamide)-imidazole. ATP + 1-(5-Phospho-D-ribosyl)-5-amino-4-imidazolecarboxylate + L-Aspartate <=> ADP + Orthophosphate + 1-(5'-Phosphoribosyl)-5-amino-4-(N-succinocarboxamide)-imidazole (R04591, EC 6.3.2.6). Catalysed by phosphoribosylaminoimidazole-succinocarboxamide synthase: purC (DO74_1033).
* 1-(5'-Phosphoribosyl)-5-amino-4-(N-succinocarboxamide)-imidazole <=> 1-(5'-Phosphoribosyl)-5-amino-4-imidazolecarboxamide. 1-(5'-Phosphoribosyl)-5-amino-4-(N-succinocarboxamide)-imidazole <=> Fumarate + 1-(5'-Phosphoribosyl)-5-amino-4-imidazolecarboxamide (R04559, EC 4.3.2.2). Catalysed by adenylosuccinate lyase: purB (DO74_1028).
* 1-(5'-Phosphoribosyl)-5-amino-4-imidazolecarboxamide <=> 1-(5'-Phosphoribosyl)-5-formamido-4-imidazolecarboxamide. 10-Formyltetrahydrofolate + 1-(5'-Phosphoribosyl)-5-amino-4-imidazolecarboxamide <=> Tetrahydrofolate + 1-(5'-Phosphoribosyl)-5-formamido-4-imidazolecarboxamide (R04560, EC 2.1.2.3). Catalysed by phosphoribosylaminoimidazolecarboxamide formyltransferase / IMP cyclohydrolase: purH.
* (2S,3S)-3-Hydroxy-2-methylbutanoyl-CoA <=> 2-Methylacetoacetyl-CoA. (2S,3S)-3-Hydroxy-2-methylbutanoyl-CoA + NAD+ <=> 2-Methylacetoacetyl-CoA + NADH + H+ (R04203, EC 1.1.1.35). Catalysed by 3-hydroxyacyl-CoA dehydrogenase / enoyl-CoA hydratase / 3-hydroxybutyryl-CoA epimerase: DO74_2846.
* (2S,3S)-3-Hydroxy-2-methylbutanoyl-CoA <=> 2-Methylbut-2-enoyl-CoA. (2S,3S)-3-Hydroxy-2-methylbutanoyl-CoA <=> 2-Methylbut-2-enoyl-CoA + H2O (R04204, EC 4.2.1.17). Catalysed by enoyl-CoA hydratase: DO74_1861, DO74_2564; 3-hydroxyacyl-CoA dehydrogenase / enoyl-CoA hydratase / 3-hydroxybutyryl-CoA epimerase: DO74_2846.
* 2-Octaprenyl-6-methoxy-1,4-benzoquinone <=> 2-Octaprenyl-3-methyl-6-methoxy-1,4-benzoquinone. 2-Octaprenyl-6-methoxy-1,4-benzoquinone + S-Adenosyl-L-methionine <=> 2-Octaprenyl-3-methyl-6-methoxy-1,4-benzoquinone + S-Adenosyl-L-homocysteine (R04990). Catalysed by demethylmenaquinone methyltransferase / 2-methoxy-6-polyprenyl-1,4-benzoquinol methylase: DO74_2585.
* 2-Octaprenyl-3-methyl-5-hydroxy-6-methoxy-1,4-benzoquinone <=> Ubiquinone-8. 2-Octaprenyl-3-methyl-5-hydroxy-6-methoxy-1,4-benzoquinone + S-Adenosyl-L-methionine <=> Ubiquinone-8 + S-Adenosyl-L-homocysteine (R05614, EC 2.1.1.64). Catalysed by 2-polyprenyl-6-hydroxyphenyl methylase / 3-demethylubiquinone-9 3-methyltransferase: ubiG.
* UDP-glucose <=> D-Glucose 1-phosphate. UTP + D-Glucose 1-phosphate <=> Diphosphate + UDP-glucose (R00289, EC 2.7.7.9). Catalysed by UTP--glucose-1-phosphate uridylyltransferase: galU (DO74_2375).
* D-Fructose <=> D-Fructose 6-phosphate. ATP + D-Fructose <=> ADP + D-Fructose 6-phosphate (R00760, EC 2.7.1.4). Catalysed by fructokinase: DO74_1749.
* (S)-3-Methyl-2-oxopentanoic acid + Enzyme N6-(lipoyl)lysine <=> [Dihydrolipoyllysine-residue (2-methylpropanoyl)transferase] S-(2-methylbutanoyl)dihydrolipoyllysine + CO2 (R04225, EC 1.2.4.4). Catalysed by 2-oxoisovalerate dehydrogenase E1 component subunit alpha: bkdA1 (DO74_3099); 2-oxoisovalerate dehydrogenase E1 component subunit beta: bkdA2 (DO74_3098); 2-oxoisovalerate dehydrogenase E1 component: DO74_2410, DO74_2567.
* Prephytoene diphosphate <=> all-trans-Phytoene + Diphosphate (R07270, EC 2.5.1.32). Catalysed by 15-cis-phytoene synthase: DO74_986.
* Enzyme N6-(dihydrolipoyl)lysine + NAD+ <=> Enzyme N6-(lipoyl)lysine + NADH + H+ (R07618, EC 1.8.1.4). Catalysed by dihydrolipoyl dehydrogenase: lpdA.

## Other genes on the map
* hss (DO74_2368): homospermidine synthase [K00808; EC 2.5.1.44]
* ppdK (DO74_1356): pyruvate, phosphate dikinase [K01006; EC 2.7.9.1]
* plsX (DO74_1097): fatty acid/phospholipid synthesis protein PlsX [K03621; EC 2.3.1.274]
* DO74_2175: SCP-2 sterol transfer family protein [K24843]

The pathway described above: Biosynthesis of secondary metabolites - Brucella abortus bv. 6 870
KEGG pathway babr01110

## Modules complete in this genome
* Valine/isoleucine biosynthesis, pyruvate => valine / 2-oxobutanoate => isoleucine (M00019)
* Cysteine biosynthesis, serine => cysteine (M00021)
* Shikimate pathway, phosphoenolpyruvate + erythrose-4P => chorismate (M00022)
* Tryptophan biosynthesis, chorismate => tryptophan (M00023)
* Histidine biosynthesis, PRPP => histidine (M00026)
* Glyoxylate cycle (M00012)
* Threonine biosynthesis, aspartate => homoserine => threonine (M00018)
* Leucine biosynthesis, 2-oxoisovalerate => 2-oxoisocaproate (M00432)
